Pathway: 2-Oxocarboxylic acid metabolism - Helicobacter pylori J99
KEGG pathway hpj01210
Organism: Helicobacter pylori J99 (Prokaryotes > Bacteria > Campylobacterota > Helicobacter)
Genes are placed on KEGG's reference pathway by orthology. The organism may not use every step.
Class: Pathway map

2-Oxocarboxylic acids, also called 2-oxo acids and alpha-keto acids, are the most elementary set of metabolites that includes pyruvate (2-oxopropanoate), 2-oxobutanoate, oxaloacetate (2-oxosuccinate) and 2-oxoglutarate. This diagram illustrates the architecture of chain extension and modification reaction modules for 2-oxocarboxylic acids. The chain extension module RM001 is a tricarboxylic pathway where acetyl-CoA derived carbon is used to extend the chain length by one. The chain modification modules RM002 (including RM032) and RM033, together with a reductive amination step (RC00006 or RC00036), generate basic and branched-chain amino acids, respectively. The modification module RM030 is used in the biosynthesis of glucosinolates, a class of plant secondary metabolites, for conversion to oxime followed by addition of thio-glucose moiety. Furthermore, the chain extension from 2-oxoadipate to 2-oxosuberate is followed by coenzyme B biosynthesis in methonogenic archaea.

[Citrate cycle, first carbon oxidation, oxaloacetate => 2-oxoglutarate (module M00010, complete in this genome)]
(1) Oxaloacetate + Acetyl-CoA => Citrate. Citrate + CoA <=> Acetyl-CoA + H2O + Oxaloacetate (R00351, EC 2.3.3.1). Catalysed by citrate synthase: gltA (jhp_0022).
(2) Citrate => Isocitrate. Citrate <=> cis-Aconitate + H2O (R01325, EC 4.2.1.3). Catalysed by aconitate hydratase 2 / 2-methylisocitrate dehydratase: acnB (jhp_0716). Then: Isocitrate <=> cis-Aconitate + H2O (R01900, EC 4.2.1.3). Catalysed by aconitate hydratase 2 / 2-methylisocitrate dehydratase: acnB. Alternatively: Citrate <=> Isocitrate (R01324, EC 4.2.1.3). Catalysed by aconitate hydratase 2 / 2-methylisocitrate dehydratase: acnB.
(3) Isocitrate => 2-Oxoglutarate. Isocitrate + NADP+ <=> Oxalosuccinate + NADPH + H+ (R01899, EC 1.1.1.42). Catalysed by isocitrate dehydrogenase: icd (jhp_0023). Then: Oxalosuccinate <=> 2-Oxoglutarate + CO2 (R00268, EC 1.1.1.42). Catalysed by isocitrate dehydrogenase: icd. Alternatively: Isocitrate + NADP+ <=> 2-Oxoglutarate + CO2 + NADPH + H+ (R00267, EC 1.1.1.42). Catalysed by isocitrate dehydrogenase: icd.

[Valine/isoleucine biosynthesis, pyruvate => valine / 2-oxobutanoate => isoleucine (module M00019, partly present)]
(1) Pyruvate => (S)-2-Acetolactate. Reaction R00226. No gene is listed for this step.
(2) (S)-2-Acetolactate <=> 3-Hydroxy-3-methyl-2-oxobutanoic acid (R05071, EC 1.1.1.86). Catalysed by ketol-acid reductoisomerase: ilvC (jhp_0313).
(3) 3-Hydroxy-3-methyl-2-oxobutanoic acid => (R)-2,3-Dihydroxy-3-methylbutanoate. (R)-2,3-Dihydroxy-3-methylbutanoate + NADP+ <=> 3-Hydroxy-3-methyl-2-oxobutanoic acid + NADPH + H+ (R04440, EC 1.1.1.86). Catalysed by ketol-acid reductoisomerase: ilvC.
* Alternative to steps 2-3: (S)-2-Acetolactate => (R)-2,3-Dihydroxy-3-methylbutanoate. (R)-2,3-Dihydroxy-3-methylbutanoate + NADP+ <=> (S)-2-Acetolactate + NADPH + H+ (R04439, EC 1.1.1.86). Catalysed by ketol-acid reductoisomerase: ilvC.
(4) (R)-2,3-Dihydroxy-3-methylbutanoate => 3-Methyl-2-oxobutanoic acid. Reaction R04441. No gene is listed for this step.
(5) 3-Methyl-2-oxobutanoic acid <=> L-Valine. L-Valine + 2-Oxoglutarate <=> 3-Methyl-2-oxobutanoic acid + L-Glutamate (R01214, EC 2.6.1.42). Catalysed by branched-chain amino acid aminotransferase: ilvE (jhp_1361).
(6) New starting compound: 2-Oxobutanoate => (S)-2-Aceto-2-hydroxybutanoate. Reaction R08648. No gene is listed for this step.
(7) (S)-2-Aceto-2-hydroxybutanoate <=> (R)-3-Hydroxy-3-methyl-2-oxopentanoate (R05069, EC 1.1.1.86). Catalysed by ketol-acid reductoisomerase: ilvC.
(8) (R)-3-Hydroxy-3-methyl-2-oxopentanoate => (R)-2,3-Dihydroxy-3-methylpentanoate. (R)-2,3-Dihydroxy-3-methylpentanoate + NADP+ <=> (R)-3-Hydroxy-3-methyl-2-oxopentanoate + NADPH + H+ (R05068, EC 1.1.1.86). Catalysed by ketol-acid reductoisomerase: ilvC.
(9) (R)-2,3-Dihydroxy-3-methylpentanoate => (S)-3-Methyl-2-oxopentanoic acid. Reaction R05070. No gene is listed for this step.
(10) (S)-3-Methyl-2-oxopentanoic acid <=> L-Isoleucine. L-Isoleucine + 2-Oxoglutarate <=> (S)-3-Methyl-2-oxopentanoic acid + L-Glutamate (R02199, EC 2.6.1.42). Catalysed by branched-chain amino acid aminotransferase: ilvE.

[Further reactions]
* L-Aspartate => 4-Phospho-L-aspartate. ATP + L-Aspartate <=> ADP + 4-Phospho-L-aspartate (R00480, EC 2.7.2.4). Catalysed by aspartate kinase: lysC (jhp_1150).
* 4-Phospho-L-aspartate => L-Aspartate 4-semialdehyde. L-Aspartate 4-semialdehyde + Orthophosphate + NADP+ <=> 4-Phospho-L-aspartate + NADPH + H+ (R02291, EC 1.2.1.11). Catalysed by aspartate-semialdehyde dehydrogenase: asd (jhp_1114).
* Links 2-Oxoglutarate + L-Phenylalanine and L-Glutamate + Phenylpyruvate. L-Phenylalanine + 2-Oxoglutarate <=> Phenylpyruvate + L-Glutamate (R00694, EC 2.6.1.1). Catalysed by aspartate aminotransferase: aspB (jhp_0615).
* Links 2-Oxoglutarate + L-Tyrosine and L-Glutamate + 3-(4-Hydroxyphenyl)pyruvate. L-Tyrosine + 2-Oxoglutarate <=> 3-(4-Hydroxyphenyl)pyruvate + L-Glutamate (R00734, EC 2.6.1.1). Catalysed by aspartate aminotransferase: aspB.
* 2-Oxoglutarate => Succinyl-CoA. 2 Reduced ferredoxin + Succinyl-CoA + CO2 + 2 H+ <=> 2 Oxidized ferredoxin + 2-Oxoglutarate + CoA (R01197, EC 1.2.7.11, 1.2.7.3). Catalysed by 2-oxoglutarate/2-oxoacid ferredoxin oxidoreductase subunit alpha: oorA (jhp_0537); 2-oxoglutarate/2-oxoacid ferredoxin oxidoreductase subunit beta: oorB (jhp_0538); 2-oxoglutarate ferredoxin oxidoreductase subunit delta: oorD (jhp_0536); 2-oxoglutarate ferredoxin oxidoreductase subunit gamma: oorC (jhp_0539).
* Pyruvate => Acetyl-CoA. 2 Reduced ferredoxin + Acetyl-CoA + CO2 + 2 H+ <=> 2 Oxidized ferredoxin + Pyruvate + CoA (R01196, EC 1.2.7.1, 1.2.7.11). Catalysed by pyruvate ferredoxin oxidoreductase alpha subunit: porA (jhp_1037); pyruvate ferredoxin oxidoreductase beta subunit: porB (jhp_1038); pyruvate ferredoxin oxidoreductase delta subunit: porD (jhp_1036); pyruvate ferredoxin oxidoreductase gamma subunit: porG (jhp_1035); 2-oxoglutarate/2-oxoacid ferredoxin oxidoreductase subunit alpha: oorA; 2-oxoglutarate/2-oxoacid ferredoxin oxidoreductase subunit beta: oorB.
* Pyruvate => Acetyl-CoA. Pyruvate + CoA + Oxidized flavodoxin <=> Acetyl-CoA + CO2 + Reduced flavodoxin (R10866, EC 1.2.8.1). Catalysed by pyruvate synthase (flavodoxin) subunit A: porA; pyruvate synthase (flavodoxin) subunit B: porB; pyruvate synthase (flavodoxin) subunit C: porG; pyruvate synthase (flavodoxin) subunit D: porD.
* 2-Oxobutanoate => Propanoyl-CoA. 2 Oxidized ferredoxin + 2-Oxobutanoate + CoA <=> 2 Reduced ferredoxin + Propanoyl-CoA + CO2 + 2 H+ (R01199, EC 1.2.7.1). Catalysed by pyruvate ferredoxin oxidoreductase alpha subunit: porA; pyruvate ferredoxin oxidoreductase beta subunit: porB; pyruvate ferredoxin oxidoreductase delta subunit: porD; pyruvate ferredoxin oxidoreductase gamma subunit: porG.
* 2-Oxobutanoate <=> (S)-2-Aminobutanoate. (S)-2-Aminobutanoate + 2-Oxoglutarate <=> 2-Oxobutanoate + L-Glutamate (R10991, EC 2.6.1.42). Catalysed by branched-chain amino acid aminotransferase: ilvE.
* Oxaloacetate <=> L-Aspartate. L-Aspartate + 2-Oxoglutarate <=> Oxaloacetate + L-Glutamate (R00355, EC 2.6.1.1). Catalysed by aspartate aminotransferase: aspB.
* 4-Methyl-2-oxopentanoate <=> L-Leucine. L-Leucine + 2-Oxoglutarate <=> 4-Methyl-2-oxopentanoate + L-Glutamate (R01090, EC 2.6.1.42). Catalysed by branched-chain amino acid aminotransferase: ilvE.
* Links 2-Oxo-5-methylthiopentanoic acid and Homomethionine. 2-Oxo-5-methylthiopentanoic acid + L-Amino acid <=> Homomethionine + 2-Oxo acid (R08622, EC 2.6.1.-). Catalysed by branched-chain amino acid aminotransferase: ilvE.
* Links 2-Oxo-6-methylthiohexanoic acid and Dihomomethionine. 2-Oxo-6-methylthiohexanoic acid + L-Amino acid <=> Dihomomethionine + 2-Oxo acid (R08626, EC 2.6.1.-). Catalysed by branched-chain amino acid aminotransferase: ilvE.

[Modules complete in this genome]
* Citrate cycle, first carbon oxidation, oxaloacetate => 2-oxoglutarate (M00010)
* Pyruvate oxidation, pyruvate => acetyl-CoA (M00307)

[Related pathways]
* Citrate cycle (TCA cycle); Arginine biosynthesis; Alanine, aspartate and glutamate metabolism; Glycine, serine and threonine metabolism; Cysteine and methionine metabolism; Valine, leucine and isoleucine biosynthesis; Lysine biosynthesis; Pyruvate metabolism; Propanoate metabolism; Methane metabolism
